One subsystem of KBase model GCF_000024225.1, a genome-scale metabolic model of Lancefieldella parvula DSM 20469: 6 reactions and 8 genes.
The model file names no subsystems; reactions are grouped by the subsystem or pathway that their identifiers have in BiGG, VMH, KEGG or MetaCyc, so a group may be only a fragment of its pathway.

1. Cadmium-translocating P-type ATPase, EC 3.6.3.3, 3.6.3.46, 3.A.3.-.-
   H2O [cytosol] + ATP [cytosol] + Cd2+ [cytosol] → ADP [cytosol] + Phosphate [cytosol] + H+ [cytosol] + Cd2+ [extracellular space]
   Genes: APAR_RS02260 and APAR_RS01505 and APAR_RS00840 and APAR_RS04965

2. iron (II) transport via ABC system
   H2O [cytosol] + ATP [cytosol] + Fe2+ [extracellular space] → ADP [cytosol] + Phosphate [cytosol] + H+ [cytosol] + Fe2+ [cytosol]
   Genes: feoB

3. zinc transport via ABC system, EC 3.A.1.15.-, 7.2.2.s
   H2O [cytosol] + ATP [cytosol] + Zn2+ [extracellular space] → ADP [cytosol] + Phosphate [cytosol] + Zn2+ [cytosol] + H+ [cytosol]
   Genes: APAR_RS05415 and APAR_RS05425 and APAR_RS05420

4. ATP phosphohydrolase (ferric-ion-transporting), EC 3.6.3.30, 7.2.2.e
   H2O [cytosol] + ATP [cytosol] + fe3 [extracellular space] → ADP [cytosol] + Phosphate [cytosol] + H+ [cytosol] + fe3 [cytosol]

5. Mercury (Hg+2) ABC transporter
   H2O [cytosol] + ATP [cytosol] + Hg2+ [cytosol] → ADP [cytosol] + Phosphate [cytosol] + H+ [cytosol] + Hg2+ [extracellular space]
   Genes: APAR_RS02260 and APAR_RS01505 and APAR_RS00840 and APAR_RS04965

6. Hydrogen sulfide oxidation
   Sulfate + H+ → 2 O2 + H2S  (cytosol)

Subsystem: Inorganic Ion Transport and Metabolism